A KEGG organism pathway
Organism: Lactuca sativa (garden lettuce) (Eukaryotes > Plants > Eudicots > Daisy family) (part 5 of 15)
Derived from the reference map by orthology, which does not show that the pathway is active here.

[Reaction sequence 39]
(5) 4-Amino-5-hydroxymethyl-2-methylpyrimidine diphosphate + 2-(2-Carboxy-4-methylthiazol-5-yl)ethyl phosphate <=> Thiamin monophosphate. 4-Amino-5-hydroxymethyl-2-methylpyrimidine diphosphate + 2-(2-Carboxy-4-methylthiazol-5-yl)ethyl phosphate <=> Thiamin monophosphate + Diphosphate + CO2 (R10712, EC 2.5.1.3). Catalysed by hydroxymethylpyrimidine kinase / phosphomethylpyrimidine kinase / thiamine-phosphate diphosphorylase: TH1.
(6) Thiamin monophosphate <=> Thiamine. Thiamin monophosphate + H2O <=> Thiamine + Orthophosphate (R02135, EC 3.1.3.100). Catalysed by ribosome biogenesis GTPase / thiamine phosphate phosphatase: EMB1688 (111902111); thiamine phosphate phosphatase / amino-HMP aminohydrolase: LOC111881191 (111881191), LOC111886473 (111886473).
(7) Thiamine <=> Thiamin diphosphate. ATP + Thiamine <=> AMP + Thiamin diphosphate (R00619, EC 2.7.6.2). Catalysed by thiamine pyrophosphokinase: TPK1 (111920530).

[Reaction sequence 40]
(1) IMP <=> Xanthosine 5'-phosphate. IMP + NAD+ + H2O <=> Xanthosine 5'-phosphate + NADH + H+ (R01130, EC 1.1.1.205). Catalysed by IMP dehydrogenase: 111877491, 111898161.
(2) Xanthosine 5'-phosphate <=> GMP. ATP + Xanthosine 5'-phosphate + Ammonia <=> AMP + Diphosphate + GMP (R01230, EC 6.3.5.2). Catalysed by GMP synthase (glutamine-hydrolysing): LOC111900373 (111900373), LOC111920838 (111920838). Alternatively: ATP + Xanthosine 5'-phosphate + L-Glutamine + H2O <=> AMP + Diphosphate + GMP + L-Glutamate (R01231, EC 6.3.5.2). Catalysed by GMP synthase (glutamine-hydrolysing): LOC111900373, LOC111920838.
(3) GMP <=> GDP. ATP + GMP <=> ADP + GDP (R00332, EC 2.7.4.8). Catalysed by guanylate kinase: 111878621, 111878622, 111913213, 111914999.
(4) GDP <=> GTP. ATP + GDP <=> ADP + GTP (R00330, EC 2.7.4.6). Catalysed by nucleoside-diphosphate kinase: 111898774, NDPK1, NDPK2.

[Reaction sequence 41]
(1) UMP <=> UDP. ATP + UMP <=> ADP + UDP (R00158, EC 2.7.4.14, 2.7.4.22). Catalysed by uridylate kinase: 111882891; UMP-CMP kinase: LOC111898744 (111898744), LOC111910851 (111910851), LOC111921405 (111921405).
(2) UDP <=> UTP. ATP + UDP <=> ADP + UTP (R00156, EC 2.7.4.6). Catalysed by nucleoside-diphosphate kinase: 111898774, NDPK1, NDPK2.
(3) UTP <=> CTP. ATP + UTP + Ammonia <=> ADP + Orthophosphate + CTP (R00571, EC 6.3.4.2). Catalysed by CTP synthase: 111881984, 111902032, 111917501. Alternatively: ATP + UTP + L-Glutamine + H2O <=> ADP + Orthophosphate + CTP + L-Glutamate (R00573, EC 6.3.4.2). Catalysed by CTP synthase: 111881984, 111902032, 111917501.
(4) CTP <=> CDP. ATP + CDP <=> ADP + CTP (R00570, EC 2.7.4.6). Catalysed by nucleoside-diphosphate kinase: 111898774, NDPK1, NDPK2.

[Reaction sequence 42]
(1) L-Phenylalanine <=> trans-Cinnamate. Reaction R00697 (LOC111893052, LOC111894107, LOC111915057, LOC111916376, LOC111916377), as in step 1 of reaction sequence 7.
(2) trans-Cinnamate <=> 4-Coumarate. Reaction R02253 (LOC111876528, C4H), as in step 2 of reaction sequence 7.
(3) 4-Coumarate <=> p-Coumaroyl-CoA. Reaction R01616 (ACOS5, 111877345, 111887519, 111892323, 111892869, 111893021, 111897689, 111897772, 111897824, 111914848, 111918324), as in step 4 of reaction sequence 7.
(4) p-Coumaroyl-CoA <=> Naringenin chalcone. p-Coumaroyl-CoA + 3 Malonyl-CoA <=> Naringenin chalcone + 4 CoA + 3 CO2 (R01613, EC 2.3.1.74). Catalysed by chalcone synthase: LOC111882072 (111882072), LOC111882075 (111882075), LOC111882076 (111882076), LOC111882082 (111882082), LOC111882088 (111882088), LOC111882089 (111882089), LOC111882091 (111882091), LOC111883451 (111883451), LOC111901848 (111901848).
(5) Naringenin chalcone <=> Naringenin. Naringenin <=> Naringenin chalcone (R02446, EC 5.5.1.6). Catalysed by chalcone isomerase: TT5 (111895243), LOC111905480 (111905480), CHIL (111919658).

[Reaction sequence 43]
(1) L-Tyrosine <=> 3-(4-Hydroxyphenyl)pyruvate. L-Tyrosine + 2-Oxoglutarate <=> 3-(4-Hydroxyphenyl)pyruvate + L-Glutamate (R00734, EC 2.6.1.1, 2.6.1.5, 2.6.1.9). Catalysed by aspartate aminotransferase, chloroplastic: ASP5; tyrosine aminotransferase: LOC111884400, LOC111906702, LOC111906715, LOC111906716, LOC111906717, LOC111916900, LOC111919969; histidinol-phosphate aminotransferase: LOC111898703; aspartate aminotransferase, cytoplasmic: ASP3, 111918610; aspartate aminotransferase, mitochondrial: ASP1; bifunctional aspartate aminotransferase and glutamate/aspartate-prephenate aminotransferase: AAT (111876622), 111876627.
(2) 3-(4-Hydroxyphenyl)pyruvate <=> Homogentisate. 3-(4-Hydroxyphenyl)pyruvate + Oxygen <=> Homogentisate + CO2 (R02521, EC 1.13.11.27). Catalysed by 4-hydroxyphenylpyruvate dioxygenase: PDS1 (111901438), 111901439, 111917336.
(3) Homogentisate <=> 4-Maleylacetoacetate. Homogentisate + Oxygen <=> 4-Maleylacetoacetate (R02519, EC 1.13.11.5). Catalysed by homogentisate 1,2-dioxygenase: HGO (111916889).
(4) 4-Maleylacetoacetate <=> 4-Fumarylacetoacetate (R03181, EC 5.2.1.2). Catalysed by maleylacetoacetate isomerase: LOC111883450 (111883450), LOC111904767 (111904767), LOC111904783 (111904783), LOC111916484 (111916484).
(5) 4-Fumarylacetoacetate <=> Acetoacetate + Fumarate. Acetoacetate + Fumarate <=> 4-Fumarylacetoacetate + H2O (R01364, EC 3.7.1.2). Catalysed by fumarylacetoacetase: LOC111881716 (111881716).

[Reaction sequence 44]
(1) L-Aspartate <=> Iminoaspartate. L-Aspartate + Oxygen <=> Iminoaspartate + Hydrogen peroxide (R00481, EC 1.4.3.16). Catalysed by L-aspartate oxidase: AO (111915465).
(2) Iminoaspartate <=> Quinolinate. Quinolinate + 2 H2O + Orthophosphate <=> Iminoaspartate + Glycerone phosphate (R04292, EC 2.5.1.72). Catalysed by quinolinate synthase: QS (111907043).
(3) Quinolinate <=> Nicotinate D-ribonucleotide. Nicotinate D-ribonucleotide + Diphosphate + CO2 <=> Quinolinate + 5-Phospho-alpha-D-ribose 1-diphosphate (R03348, EC 2.4.2.19). Catalysed by nicotinate-nucleotide pyrophosphorylase (carboxylating): QPT (111912581).
(4) Nicotinate D-ribonucleotide <=> Deamino-NAD+. ATP + Nicotinate D-ribonucleotide <=> Diphosphate + Deamino-NAD+ (R03005, EC 2.7.7.1, 2.7.7.18). Catalysed by nicotinamide mononucleotide adenylyltransferase: LOC111888116 (111888116), LOC111919886 (111919886).
(5) Deamino-NAD+ <=> NAD+. ATP + Deamino-NAD+ + L-Glutamine + H2O <=> AMP + Diphosphate + NAD+ + L-Glutamate (R00257, EC 6.3.5.1). Catalysed by NAD+ synthase (glutamine-hydrolysing): LOC111898750 (111898750).

[Reaction sequence 45]
(1) Pantothenate <=> D-4'-Phosphopantothenate. ATP + Pantothenate <=> ADP + D-4'-Phosphopantothenate (R03018, EC 2.7.1.33). Catalysed by type II pantothenate kinase: PANK1 (111909014).
(2) D-4'-Phosphopantothenate <=> (R)-4'-Phosphopantothenoyl-L-cysteine. ATP + D-4'-Phosphopantothenate + L-Cysteine <=> AMP + Diphosphate + (R)-4'-Phosphopantothenoyl-L-cysteine (R04230, EC 6.3.2.51). Catalysed by phosphopantothenate---cysteine ligase (ATP): 111908051, 111920701.
(3) (R)-4'-Phosphopantothenoyl-L-cysteine <=> Pantetheine 4'-phosphate. (R)-4'-Phosphopantothenoyl-L-cysteine <=> Pantetheine 4'-phosphate + CO2 (R03269, EC 4.1.1.36). Catalysed by phosphopantothenoylcysteine decarboxylase: LOC111880515 (111880515), LOC111881431 (111881431).
(4) Pantetheine 4'-phosphate <=> Dephospho-CoA. ATP + Pantetheine 4'-phosphate <=> Diphosphate + Dephospho-CoA (R03035, EC 2.7.7.3). Catalysed by pantetheine-phosphate adenylyltransferase: LOC111897371 (111897371), COAD (111899166).
(5) Dephospho-CoA <=> CoA. ATP + Dephospho-CoA <=> ADP + CoA (R00130, EC 2.7.1.24). Catalysed by dephospho-CoA kinase: ATCOAE (111896126).

[Reaction sequence 46]
(1) Pimeloyl-[acyl-carrier protein] <=> 8-Amino-7-oxononanoate. Pimeloyl-[acyl-carrier protein] + L-Alanine <=> 8-Amino-7-oxononanoate + Acyl-carrier protein + CO2 (R10124, EC 2.3.1.47). Catalysed by 8-amino-7-oxononanoate synthase: BIOF (111914845).
(2) New starting compound: Pimeloyl-CoA <=> 8-Amino-7-oxononanoate. Pimeloyl-CoA + L-Alanine <=> 8-Amino-7-oxononanoate + CoA + CO2 (R03210, EC 2.3.1.47). Catalysed by 8-amino-7-oxononanoate synthase: BIOF.
(3) 8-Amino-7-oxononanoate <=> 7,8-Diaminononanoate. S-Adenosyl-L-methionine + 8-Amino-7-oxononanoate <=> S-Adenosyl-4-methylthio-2-oxobutanoate + 7,8-Diaminononanoate (R03231, EC 2.6.1.62). Catalysed by bifunctional dethiobiotin synthetase / spermidine---8-amino-7-oxononanoate transaminase: BIO1 (111879506).
(4) 7,8-Diaminononanoate <=> Dethiobiotin. ATP + 7,8-Diaminononanoate + CO2 <=> ADP + Orthophosphate + Dethiobiotin (R03182, EC 6.3.3.3). Catalysed by bifunctional dethiobiotin synthetase / spermidine---8-amino-7-oxononanoate transaminase: BIO1.
(5) Dethiobiotin <=> Biotin. Dethiobiotin + Sulfur donor + 2 S-Adenosyl-L-methionine + 2 e- + 2 H+ <=> Biotin + 2 L-Methionine + 2 5'-Deoxyadenosine (R01078, EC 2.8.1.6). Catalysed by biotin synthase: BIO2 (111888027).

[Reaction sequence 47]
(1) Palmitoyl-CoA <=> 3-Dehydrosphinganine. Palmitoyl-CoA + L-Serine <=> 3-Dehydrosphinganine + CoA + CO2 (R01281, EC 2.3.1.50). Catalysed by serine palmitoyltransferase: 111878254, 111881814, 111906538.
(2) 3-Dehydrosphinganine <=> Sphinganine. Sphinganine + NADP+ <=> 3-Dehydrosphinganine + NADPH + H+ (R02978, EC 1.1.1.102). Catalysed by 3-dehydrosphinganine reductase: TSC10A (111906575).
(3) Sphinganine <=> Dihydroceramide. Acyl-CoA + Sphinganine <=> CoA + Dihydroceramide (R06517, EC 2.3.1.291). Catalysed by ceramide synthase: LOH2 (111903161).
(4) Dihydroceramide <=> N-Acylsphingosine. Dihydroceramide + 2 Ferrocytochrome b5 + Oxygen + 2 H+ <=> N-Acylsphingosine + 2 Ferricytochrome b5 + 2 H2O (R06519, EC 1.14.19.17). Catalysed by sphingolipid 4-desaturase/C4-monooxygenase: DES-1-LIKE (111905532).
(5) N-Acylsphingosine <=> Sphingosine. N-Acylsphingosine + H2O <=> Fatty acid + Sphingosine (R01494, EC 3.5.1.23). Catalysed by neutral ceramidase: 111880323, 111905612, 111912079.

[Reaction sequence 48]
(1) (Glc)3 (GlcNAc)2 (Man)9 (Asn)1 <=> (Glc)2 (GlcNAc)2 (Man)9 (Asn)1. H2O + G00009 <=> beta-D-Glucose + G00171 (R05979, EC 3.2.1.106). Catalysed by mannosyl-oligosaccharide glucosidase: GCS1 (111881539).
(2) (Glc)2 (GlcNAc)2 (Man)9 (Asn)1 <=> (Glc)1 (GlcNAc)2 (Man)9 (Asn)1. H2O + G00171 <=> D-Glucose + G00010 (R05980, EC 3.2.1.207). Catalysed by mannosyl-oligosaccharide alpha-1,3-glucosidase: RSW3 (111897613).
(3) (Glc)1 (GlcNAc)2 (Man)9 (Asn)1 <=> (GlcNAc)2 (Man)9 (Asn)1. H2O + G00010 <=> D-Glucose + G00011 (R05981, EC 3.2.1.207). Catalysed by mannosyl-oligosaccharide alpha-1,3-glucosidase: RSW3.
(4) (GlcNAc)2 (Man)9 (Asn)1 <=> (GlcNAc)2 (Man)8 (Asn)1. H2O + G00011 <=> D-Mannose + G10694 (R06722, EC 3.2.1.209). Catalysed by endoplasmic reticulum Man9GlcNAc2 1,2-alpha-mannosidase: MNS3 (111880716).
(5) (GlcNAc)2 (Man)8 (Asn)1 <=> (GlcNAc)2 (Man)5 (Asn)1. G10694 + 3 H2O <=> G00012 + 3 D-Mannose (R12479, EC 3.2.1.113). Catalysed by mannosyl-oligosaccharide alpha-1,2-mannosidase: 111907429, 111910389.

[Reaction sequence 49]
(1) D-Glucose 1-phosphate <=> UDP-glucose. UTP + D-Glucose 1-phosphate <=> Diphosphate + UDP-glucose (R00289, EC 2.7.7.64, 2.7.7.9). Catalysed by UTP--glucose-1-phosphate uridylyltransferase: 111883436, 111890601, 111921844; UDP-sugar pyrophosphorylase: USP (111901456); UTP---glucose-1-phosphate uridylyltransferase: UGP3 (111879894).
(2) UDP-glucose <=> Amylose. UDP-glucose + Amylose <=> UDP + Amylose (R00292, EC 2.4.1.242). Catalysed by granule-bound starch synthase: GBSS1 (111911063).
(3) From the substrate of step 1: D-Glucose 1-phosphate <=> ADP-glucose. ATP + D-Glucose 1-phosphate <=> Diphosphate + ADP-glucose (R00948, EC 2.7.7.27). Catalysed by glucose-1-phosphate adenylyltransferase: LOC111886178 (111886178), LOC111896753 (111896753), APS2 (111901185), ADG1 (111914565), LOC111918243 (111918243), LOC111920635 (111920635).
(4) ADP-glucose <=> Amylose. ADP-glucose + Amylose <=> ADP + Amylose (R02421, EC 2.4.1.21, 2.4.1.242). Catalysed by starch synthase: LOC111885045 (111885045), SS3 (111896254), SS4 (111908062), SS1 (111920428), SS2 (111921607); granule-bound starch synthase: GBSS1.
(5) Amylose <=> Starch (R02110, EC 2.4.1.18). Catalysed by 1,4-alpha-glucan branching enzyme: 111878429, EMB2729 (111889686), 111894355.

[Reaction sequence 50]
(1) GTP <=> (8S)-3',8-Cyclo-7,8-dihydroguanosine 5'-triphosphate. GTP + S-Adenosyl-L-methionine + Reduced acceptor <=> (8S)-3',8-Cyclo-7,8-dihydroguanosine 5'-triphosphate + 5'-Deoxyadenosine + L-Methionine + Acceptor (R09394, EC 4.1.99.22). Catalysed by GTP 3',8-cyclase: CNX2 (111886749).
(2) (8S)-3',8-Cyclo-7,8-dihydroguanosine 5'-triphosphate <=> Precursor Z. (8S)-3',8-Cyclo-7,8-dihydroguanosine 5'-triphosphate + H2O <=> Precursor Z + Diphosphate (R11372, EC 4.6.1.17). Catalysed by cyclic pyranopterin monophosphate synthase: CNX3 (111919683).
(3) Precursor Z <=> Molybdopterin. Precursor Z + 2 Thiocarboxy-[sulfur-carrier protein] <=> Molybdopterin + 2 Sulfur-carrier protein (R09395, EC 2.8.1.12). Catalysed by molybdopterin synthase catalytic subunit: LOC111920671 (111920671).
(4) Molybdopterin <=> Adenylated molybdopterin. ATP + Molybdopterin <=> Diphosphate + Adenylated molybdopterin (R09726, EC 2.7.7.75). Catalysed by gephyrin: B73 (111894256).
(5) Adenylated molybdopterin <=> Molybdoenzyme molybdenum cofactor. Adenylated molybdopterin + Molybdate <=> Molybdoenzyme molybdenum cofactor + AMP + H2O (R09735, EC 2.10.1.1). Catalysed by gephyrin: B73.

[Reaction sequence 51]
(1) IMP <=> N6-(1,2-Dicarboxyethyl)-AMP. GTP + IMP + L-Aspartate <=> GDP + Orthophosphate + N6-(1,2-Dicarboxyethyl)-AMP (R01135, EC 6.3.4.4). Catalysed by adenylosuccinate synthase: ADSS (111878624), LOC111913940 (111913940).
(2) N6-(1,2-Dicarboxyethyl)-AMP <=> AMP. N6-(1,2-Dicarboxyethyl)-AMP <=> Fumarate + AMP (R01083, EC 4.3.2.2). Catalysed by adenylosuccinate lyase: 111888550, 111901299.
(3) AMP <=> ADP. ATP + AMP <=> 2 ADP (R00127, EC 2.7.4.3). Catalysed by adenylate kinase: 111877348, 111880532, 111881559, 111886602, 111893088, 111895276, AMK2 (111904157), 111916418, 111918325, 111921492; adenylate kinase: AAK6 (111903827).
(4) ADP <=> ATP. ATP + NDP <=> ADP + Nucleoside triphosphate (R00331, EC 2.7.4.6). Catalysed by nucleoside-diphosphate kinase: 111898774, NDPK1, NDPK2.

[Reaction sequence 52]
(1) 9'-cis-Neoxanthin <=> Xanthoxin. 9'-cis-Neoxanthin + Oxygen <=> Xanthoxin + C25-Allenic-apo-aldehyde (R06952, EC 1.13.11.51). Catalysed by 9-cis-epoxycarotenoid dioxygenase: NCED6 (111879595), LOC111880483 (111880483), LOC111880794 (111880794), LOC111881134 (111881134), LOC111889750 (111889750), NCED4 (111900015), LOC111906500 (111906500), LOC111912461 (111912461), LOC111914373 (111914373).
(2) New starting compound: 9-cis-Violaxanthin <=> Xanthoxin. 9-cis-Violaxanthin + Oxygen <=> Xanthoxin + C25-Epoxy-apo-aldehyde (R06953, EC 1.13.11.51). Catalysed by 9-cis-epoxycarotenoid dioxygenase: NCED6, LOC111880483, LOC111880794, LOC111881134, LOC111889750, NCED4, LOC111906500, LOC111912461, LOC111914373.
(3) Xanthoxin <=> Abscisic aldehyde. Xanthoxin + NAD+ <=> Abscisic aldehyde + NADH + H+ (R06954, EC 1.1.1.288). Catalysed by xanthoxin dehydrogenase: 111876124, 111916298.
(4) Abscisic aldehyde <=> Abscisate. Abscisic aldehyde + H2O + Oxygen <=> Abscisate + Hydrogen peroxide (R06957, EC 1.2.3.14). Catalysed by abscisic-aldehyde oxidase: 111894058.

[Reaction sequence 53]
(1) Phosphoenolpyruvate <=> Oxaloacetate. Reaction R00345 (LOC111889306, LOC111893411, PPC4, LOC111913734), as in step 1 of reaction sequence 37.
(2) Oxaloacetate <=> (S)-Malate. (S)-Malate + NADP+ <=> Oxaloacetate + NADPH + H+ (R00343, EC 1.1.1.82). Catalysed by malate dehydrogenase (NADP+): 111911144.
(3) (S)-Malate <=> Pyruvate + CO2. (S)-Malate + NADP+ <=> Pyruvate + CO2 + NADPH + H+ (R00216, EC 1.1.1.40). Catalysed by malate dehydrogenase (oxaloacetate-decarboxylating)(NADP+): 111877589, 111900083, 111905281, 111907937, 111908011.
(4) Pyruvate <=> Phosphoenolpyruvate. Reaction R00206 (PPDK), as in step 8 of reaction sequence 37.

[Reaction sequence 54]
(1) Glycine + Lipoylprotein <=> [Protein]-S8-aminomethyldihydrolipoyllysine + CO2 (R03425, EC 1.4.4.2). Catalysed by glycine cleavage system P protein (glycine dehydrogenase): 111883291, GLDP1.
(2) [Protein]-S8-aminomethyldihydrolipoyllysine + Tetrahydrofolate <=> Dihydrolipoylprotein + 5,10-Methylenetetrahydrofolate + Ammonia (R04125, EC 2.1.2.10). Catalysed by glycine cleavage system T protein (aminomethyltransferase): LOC111890942.
(3) Dihydrolipoylprotein <=> Lipoylprotein. Dihydrolipoylprotein + NAD+ <=> Lipoylprotein + NADH + H+ (R03815, EC 1.8.1.4). Catalysed by dihydrolipoyl dehydrogenase: LOC111882212, LOC111890754, LOC111890875, LOC111909218.
(4) From the substrate of step 2: Glycine + Tetrahydrofolate <=> Ammonia + 5,10-Methylenetetrahydrofolate. Reaction R01221 (111883291, GLDP1, LOC111882212, LOC111890754, LOC111890875, LOC111909218, LOC111890942, 111883680, 111907362, 111909702), as in step 10 of reaction sequence 15.

[Reaction sequence 55]
(1) 3-Methyl-2-oxobutanoic acid + Acetyl-CoA <=> alpha-Isopropylmalate. alpha-Isopropylmalate + CoA <=> Acetyl-CoA + 3-Methyl-2-oxobutanoic acid + H2O (R01213, EC 2.3.3.13). Catalysed by 2-isopropylmalate synthase: 111896915, 111896991.
(2) alpha-Isopropylmalate => (2R,3S)-3-Isopropylmalate. alpha-Isopropylmalate <=> 2-Isopropylmaleate + H2O (R03968, EC 4.2.1.33). Catalysed by 3-isopropylmalate/(R)-2-methylmalate dehydratase large subunit: 111881727, 111885917; 3-isopropylmalate/(R)-2-methylmalate dehydratase small subunit: 111891613. Then: (2R,3S)-3-Isopropylmalate <=> 2-Isopropylmaleate + H2O (R04001, EC 4.2.1.33). Catalysed by 3-isopropylmalate/(R)-2-methylmalate dehydratase large subunit: 111881727, 111885917; 3-isopropylmalate/(R)-2-methylmalate dehydratase small subunit: 111891613.
(3) (2R,3S)-3-Isopropylmalate <=> 4-Methyl-2-oxopentanoate. (2R,3S)-3-Isopropylmalate + NAD+ <=> (2S)-2-Isopropyl-3-oxosuccinate + NADH + H+ (R04426, EC 1.1.1.85). Catalysed by 3-isopropylmalate dehydrogenase: 111878209. Then: 4-Methyl-2-oxopentanoate + CO2 <=> (2S)-2-Isopropyl-3-oxosuccinate (R01652). Non-enzymatic.

[Reaction sequence 56 (genes listed for only part of it)]
(1) Acetyl-CoA <=> Malonyl-CoA. ATP + Acetyl-CoA + HCO3- <=> ADP + Orthophosphate + Malonyl-CoA (R00742, EC 6.4.1.2). Catalysed by acetyl-CoA carboxylase, biotin carboxylase subunit: CAC2 (111914647); acetyl-CoA carboxylase carboxyl transferase subunit alpha: CAC3 (111906760); acetyl-CoA carboxylase carboxyl transferase subunit beta: 122195724, LOC122197375 (122197375), 128126401, LOC128127048 (128127048), 128129014, 128129522, 128129552, 128132742, 128133220, 128133465, accD (3772810); acetyl-CoA carboxylase biotin carboxyl carrier protein: 111891077, 111910491; acetyl-CoA carboxylase / biotin carboxylase 1: 111921286.
(2) Malonyl-CoA <=> Malonyl-[acyl-carrier protein]. Malonyl-CoA + Acyl-carrier protein <=> CoA + Malonyl-[acyl-carrier protein] (R01626, EC 2.3.1.39). Catalysed by [acyl-carrier-protein] S-malonyltransferase: EMB3147 (111912883).
(3) From the substrate of step 1: Acetyl-CoA <=> Acetyl-[acyl-carrier protein]. Reaction R01624. No gene is listed for this step.
(4) Acetyl-[acyl-carrier protein] + Malonyl-[acyl-carrier protein] <=> Acetoacetyl-[acp]. Reaction R04355 (LOC111883554, LOC111890873, LOC111894226, LOC111894290, LOC111894835, LOC111898760, LOC111899106, LOC111902818, LOC111905154, LOC111909389, LOC111909396, LOC111914732, LOC111916822, LOC111916824, LOC111921809, LOC111921822, LOC111921825), as in step 1 of reaction sequence 1.
Alternative to steps 3-4: Acetyl-CoA + Malonyl-[acyl-carrier protein] <=> Acetoacetyl-[acp]. Acetyl-CoA + Malonyl-[acyl-carrier protein] <=> Acetoacetyl-[acp] + CoA + CO2 (R10707, EC 2.3.1.180). Catalysed by 3-oxoacyl-[acyl-carrier-protein] synthase III: LOC111877669 (111877669), LOC111879636 (111879636), LOC111902047 (111902047).

[Reaction sequence 57]
(1) sn-Glycerol 3-phosphate <=> 1-Acyl-sn-glycerol 3-phosphate. sn-Glycerol 3-phosphate + Acyl-CoA <=> 1-Acyl-sn-glycerol 3-phosphate + CoA (R00851, EC 2.3.1.15). Catalysed by glycerol-3-phosphate O-acyltransferase: ATS1 (111918123); glycerol-3-phosphate O-acyltransferase 3/4: 111884777, 111904641; glycerol-3-phosphate acyltransferase: 111878511, 111882571, GPAT6 (111891627), GPAT3 (111902070), 111902674, 111906894, 111910613, GPAT1 (111916339), 111919765, 111920234, 111920470.
(2) 1-Acyl-sn-glycerol 3-phosphate <=> Phosphatidate. Phosphatidate + CoA <=> 1-Acyl-sn-glycerol 3-phosphate + Acyl-CoA (R02241, EC 2.3.1.51). Catalysed by 1-acyl-sn-glycerol-3-phosphate acyltransferase: 111879165, 111885286; lysocardiolipin and lysophospholipid acyltransferase: LOC111876288 (111876288), LOC111878136 (111878136), LOC111920665 (111920665); lysophospholipid acyltransferase: LOC111900416 (111900416), LPLAT1 (111901164), LOC111920889 (111920889); lysophosphatidic acid acyltransferase / lysophosphatidylinositol acyltransferase: LPAT2 (111878627), LOC111899924 (111899924), LOC111901340 (111901340); TAG lipase / steryl ester hydrolase / phospholipase A2 / LPA acyltransferase: SDP1-LIKE (111889252), 111889566.
(3) Phosphatidate <=> 1,2-Diacyl-sn-glycerol. Phosphatidate + H2O <=> 1,2-Diacyl-sn-glycerol + Orthophosphate (R02239, EC 3.1.3.4). Catalysed by phosphatidate phosphatase LPIN: LOC111876188 (111876188), LOC111885894 (111885894), PAH1 (111887550).
(4) 1,2-Diacyl-sn-glycerol <=> Triacylglycerol. Triacylglycerol + CoA <=> 1,2-Diacyl-sn-glycerol + Acyl-CoA (R02251, EC 2.3.1.20). Catalysed by diacylglycerol O-acyltransferase 1: TAG1 (111892564); diacylglycerol O-acyltransferase 2, plant: LOC111892430 (111892430), LOC111892434 (111892434), LOC111915974 (111915974), LOC111916011 (111916011); diacylglycerol O-acyltransferase 3, plant: DGAT3 (111914211); diacylglycerol/phytol O-acyltransferase: 111884225, 111909679.

[Reaction sequence 58]
(1) Octanoyl-[acp] <=> [Lipoyl-carrier protein E2]-N6-octanoyl-L-lysine. Octanoyl-[acp] + Lipoyl-carrier protein E2 <=> [Lipoyl-carrier protein E2]-N6-octanoyl-L-lysine + Acyl-carrier protein (R12427, EC 2.3.1.181). Catalysed by lipoyl(octanoyl) transferase: 111920662.
(2) [Lipoyl-carrier protein E2]-N6-octanoyl-L-lysine <=> Enzyme N6-(dihydrolipoyl)lysine. [Lipoyl-carrier protein E2]-N6-octanoyl-L-lysine + [Fe-S] cluster scaffold protein carrying a [4Fe-4S]2+ cluster + 2 S-Adenosyl-L-methionine + 2 Reduced [2Fe-2S] ferredoxin + 8 H+ <=> Enzyme N6-(dihydrolipoyl)lysine + [Fe-S] cluster scaffold protein + 2 Hydrogen sulfide + 4 Fe2+ + 2 L-Methionine + 2 5'-Deoxyadenosine + 2 Oxidized [2Fe-2S] ferredoxin (R12423, EC 2.8.1.8). Catalysed by lipoyl synthase: 111899686, 111902335.
(3) From the substrate of step 1: Octanoyl-[acp] <=> [Glycine cleavage system H]-N6-octanoyl-L-lysine. Octanoyl-[acp] + Glycine cleavage system H <=> [Glycine cleavage system H]-N6-octanoyl-L-lysine + Acyl-carrier protein (R12428, EC 2.3.1.181). Catalysed by lipoyl(octanoyl) transferase: 111920662; lipoyl(octanoyl) transferase 2: LIP2 (111890180).
(4) [Glycine cleavage system H]-N6-octanoyl-L-lysine <=> Dihydrolipoylprotein. [Glycine cleavage system H]-N6-octanoyl-L-lysine + [Fe-S] cluster scaffold protein carrying a [4Fe-4S]2+ cluster + 2 S-Adenosyl-L-methionine + 2 Reduced [2Fe-2S] ferredoxin + 8 H+ <=> Dihydrolipoylprotein + [Fe-S] cluster scaffold protein + 2 Hydrogen sulfide + 4 Fe2+ + 2 L-Methionine + 2 5'-Deoxyadenosine + 2 Oxidized [2Fe-2S] ferredoxin (R12424, EC 2.8.1.8). Catalysed by lipoyl synthase: 111899686, 111902335.

[Reaction sequence 59]
(1) D-Fructose 6-phosphate <=> D-Glucosamine 6-phosphate. L-Glutamine + D-Fructose 6-phosphate <=> L-Glutamate + D-Glucosamine 6-phosphate (R00768, EC 2.6.1.16). Catalysed by glutamine---fructose-6-phosphate transaminase (isomerizing): GFAT (111887045).
(2) D-Glucosamine 6-phosphate <=> N-Acetyl-D-glucosamine 6-phosphate. Acetyl-CoA + D-Glucosamine 6-phosphate <=> CoA + N-Acetyl-D-glucosamine 6-phosphate (R02058, EC 2.3.1.4). Catalysed by glucosamine-phosphate N-acetyltransferase: GNA1 (111905760).
(3) N-Acetyl-D-glucosamine 6-phosphate <=> N-Acetyl-alpha-D-glucosamine 1-phosphate (R08193, EC 5.4.2.3). Catalysed by phosphoacetylglucosamine mutase: DRT101 (111893360).
(4) N-Acetyl-alpha-D-glucosamine 1-phosphate <=> UDP-N-acetyl-alpha-D-glucosamine. UTP + N-Acetyl-alpha-D-glucosamine 1-phosphate <=> Diphosphate + UDP-N-acetyl-alpha-D-glucosamine (R00416, EC 2.7.7.23). Catalysed by UDP-N-acetylglucosamine/UDP-N-acetylgalactosamine diphosphorylase: LOC111915424 (111915424).

[Reaction sequence 60]
(1) Chorismate <=> Prephenate (R01715, EC 5.4.99.5). Catalysed by chorismate mutase: CM1 (111893855), 111920056.
(2) Prephenate <=> L-Arogenate. Oxaloacetate + L-Arogenate <=> L-Aspartate + Prephenate (R01731, EC 2.6.1.78). Catalysed by bifunctional aspartate aminotransferase and glutamate/aspartate-prephenate aminotransferase: AAT, 111876627. Alternatively: L-Arogenate + 2-Oxoglutarate <=> Prephenate + L-Glutamate (R07276, EC 2.6.1.79). Catalysed by bifunctional aspartate aminotransferase and glutamate/aspartate-prephenate aminotransferase: AAT, 111876627.
(3) L-Arogenate <=> L-Phenylalanine. L-Arogenate <=> L-Phenylalanine + H2O + CO2 (R00691, EC 4.2.1.51, 4.2.1.91). Catalysed by arogenate/prephenate dehydratase: LOC111895272 (111895272), ADT1 (111896257), LOC111896614 (111896614), LOC111897482 (111897482), LOC111901426 (111901426).

[Reaction sequence 61]
(1) L-Ornithine <=> L-Glutamate 5-semialdehyde. L-Ornithine + 2-Oxoglutarate <=> L-Glutamate 5-semialdehyde + L-Glutamate (R00667, EC 2.6.1.13). Catalysed by ornithine--oxo-acid transaminase: DELTA-OAT (111914711).
(2) L-Glutamate 5-semialdehyde <=> (S)-1-Pyrroline-5-carboxylate. L-Glutamate 5-semialdehyde <=> (S)-1-Pyrroline-5-carboxylate + H2O (R03314). Non-enzymatic.
(3) (S)-1-Pyrroline-5-carboxylate <=> L-Proline. L-Proline + NAD+ <=> (S)-1-Pyrroline-5-carboxylate + NADH + H+ (R01248, EC 1.5.1.2). Catalysed by pyrroline-5-carboxylate reductase: P5CR (111886991). Alternatively: L-Proline + NADP+ <=> (S)-1-Pyrroline-5-carboxylate + NADPH + H+ (R01251, EC 1.5.1.2). Catalysed by pyrroline-5-carboxylate reductase: P5CR.
(4) L-Proline <=> (S)-1-Pyrroline-5-carboxylate. L-Proline + Quinone <=> (S)-1-Pyrroline-5-carboxylate + Hydroquinone (R01253, EC 1.5.5.2). Catalysed by proline dehydrogenase: 111876666, 111896317, 111896867.

[Reaction sequence 62]
(1) 5-(2-Hydroxyethyl)-4-methylthiazole <=> 4-Methyl-5-(2-phosphooxyethyl)thiazole. ATP + 5-(2-Hydroxyethyl)-4-methylthiazole <=> ADP + 4-Methyl-5-(2-phosphooxyethyl)thiazole (R04448, EC 2.7.1.50). Catalysed by hydroxyethylthiazole kinase: 111915921.
(2) New starting compound: 4-Amino-5-hydroxymethyl-2-methylpyrimidine <=> 4-Amino-2-methyl-5-(phosphooxymethyl)pyrimidine. ATP + 4-Amino-5-hydroxymethyl-2-methylpyrimidine <=> ADP + 4-Amino-2-methyl-5-(phosphooxymethyl)pyrimidine (R03471, EC 2.7.1.49). Catalysed by hydroxymethylpyrimidine kinase / phosphomethylpyrimidine kinase / thiamine-phosphate diphosphorylase: TH1.
(3) 4-Amino-2-methyl-5-(phosphooxymethyl)pyrimidine <=> 4-Amino-5-hydroxymethyl-2-methylpyrimidine diphosphate. Reaction R04509 (TH1), as in step 4 of reaction sequence 39.
(4) 4-Amino-5-hydroxymethyl-2-methylpyrimidine diphosphate + 4-Methyl-5-(2-phosphooxyethyl)thiazole <=> Thiamin monophosphate. 4-Amino-5-hydroxymethyl-2-methylpyrimidine diphosphate + 4-Methyl-5-(2-phosphooxyethyl)thiazole <=> Diphosphate + Thiamin monophosphate (R03223, EC 2.5.1.3). Catalysed by hydroxymethylpyrimidine kinase / phosphomethylpyrimidine kinase / thiamine-phosphate diphosphorylase: TH1.

[Reaction sequence 63]
(1) Lycopene <=> delta-Carotene (R06963, EC 5.5.1.18). Catalysed by lycopene epsilon-cyclase: LUT2 (111905476).
(2) delta-Carotene <=> alpha-Carotene (R06962, EC 5.5.1.19). Catalysed by lycopene beta-cyclase: LYC (111904093).
(3) alpha-Carotene <=> Zeinoxanthin. alpha-Carotene + 2 Reduced ferredoxin + H+ + Oxygen <=> Zeinoxanthin + 2 Oxidized ferredoxin + H2O (R07530, EC 1.14.15.24, 1.14.-.-). Catalysed by beta-carotene 3-hydroxylase: LOC111918038 (111918038); beta-ring hydroxylase: CYP97A3 (111886576).
(4) Zeinoxanthin <=> Lutein. Zeinoxanthin + [Reduced NADPH---hemoprotein reductase] + Oxygen <=> Lutein + [Oxidized NADPH---hemoprotein reductase] + H2O (R07531, EC 1.14.14.158). Catalysed by carotenoid epsilon hydroxylase: LUT1 (111913167).

[Reaction sequence 64]
(1) Violaxanthin <=> Antheraxanthin. Violaxanthin + Ascorbate <=> Antheraxanthin + Dehydroascorbate + H2O (R07178, EC 1.23.5.1). Catalysed by violaxanthin de-epoxidase: NPQ1 (111889374).
(2) Antheraxanthin <=> Zeaxanthin. Antheraxanthin + Ascorbate <=> Zeaxanthin + Dehydroascorbate + H2O (R07179, EC 1.23.5.1). Catalysed by violaxanthin de-epoxidase: NPQ1.
(3) Zeaxanthin <=> Antheraxanthin. Zeaxanthin + 2 Reduced ferredoxin + 2 H+ + Oxygen <=> Antheraxanthin + 2 Oxidized ferredoxin + H2O (R06946, EC 1.14.15.21). Catalysed by zeaxanthin epoxidase: ABA1 (111885712), 111917120.
(4) Antheraxanthin <=> Violaxanthin. Antheraxanthin + 2 Reduced ferredoxin + 2 H+ + Oxygen <=> Violaxanthin + 2 Oxidized ferredoxin + H2O (R06947, EC 1.14.15.21). Catalysed by zeaxanthin epoxidase: ABA1, 111917120.

[Reaction sequence 65]
(1) Lycopene <=> gamma-Carotene (R05341, EC 5.5.1.19). Catalysed by lycopene beta-cyclase: LYC.
(2) gamma-Carotene <=> beta-Carotene (R03824, EC 5.5.1.19). Catalysed by lycopene beta-cyclase: LYC.
(3) beta-Carotene => beta-Cryptoxanthin. beta-Carotene + 2 Reduced ferredoxin + H+ + Oxygen <=> beta-Cryptoxanthin + 2 Oxidized ferredoxin + H2O (R07558, EC 1.14.15.24, 1.14.-.-). Catalysed by beta-carotene 3-hydroxylase: LOC111918038; beta-ring hydroxylase: CYP97A3.
(4) beta-Cryptoxanthin => Zeaxanthin. beta-Cryptoxanthin + 2 Reduced ferredoxin + H+ + Oxygen <=> Zeaxanthin + 2 Oxidized ferredoxin + H2O (R07559, EC 1.14.15.24, 1.14.-.-). Catalysed by beta-carotene 3-hydroxylase: LOC111918038; beta-ring hydroxylase: CYP97A3.

The pathway described above: Metabolic pathways - Lactuca sativa (garden lettuce)
KEGG pathway lsv01100
